AGORA 1.03 Peptostreptococcus anaerobius DSM 2949: Citric acid cycle
Organism: Peptostreptococcus anaerobius DSM 2949
15 reactions and 16 genes.

- Citrate <=> Isocitrate in the cytosol. Aconitase (EC 4.2.1.3), encoded by 1122950.3.peg.796.
- cis-Aconitate + H2O <=> Isocitrate in the cytosol. aconitase (half-reaction B, Isocitrate hydro-lyase) (EC 4.2.1.3), encoded by unknown gene and g.29656.CDS.849.
- Isocitrate + NAD+ <=> 2-Oxoglutarate + CO2 + NADH in the cytosol. isocitrate dehydrogenase NAD (EC 1.1.1.286, 1.1.1.41), encoded by 1122950.3.peg.797.
- CO2 + Reduced ferredoxin + Succinyl-CoA <=> 2-Oxoglutarate + CoA + Oxidized ferredoxin + H+ in the cytosol. 2-oxoglutarate synthase (rev), encoded by 1122950.3.peg.100 or 1122950.3.peg.101 or 1122950.3.peg.102 or 1122950.3.peg.99.
- Citrate <=> cis-Aconitate + H2O in the cytosol. aconitase (half-reaction A, Citrate hydro-lyase) (EC 4.2.1.3), encoded by g.29656.CDS.849 and unknown gene.
- FADH2 + Ubiquinone-8 <=> FAD + Ubiquinol-8 in the cytosol. succinate dehyrdogenase, encoded by g.29656.CDS.371 and g.29656.CDS.341.
- Fumarate + Menaquinol 8 => Menaquinone 8 + Succinate in the cytosol. fumarate reductase, encoded by 1122950.3.peg.467 and 1122950.3.peg.468 and 1122950.3.peg.469.
- Menaquinone 8 + Succinate => Fumarate + Menaquinol 8 in the cytosol. succinate dehydrogenase (irreversible) (menaquinone8), encoded by 1122950.3.peg.467 and 1122950.3.peg.468 and 1122950.3.peg.469.
- 2-Demethylmenaquinol 8 + Fumarate => 2-Demethylmenaquinone 8 + Succinate in the cytosol. fumarate reductase (EC 1.3.99.1), encoded by 1122950.3.peg.467 and 1122950.3.peg.468 and 1122950.3.peg.469.
- FAD + Succinate <=> FADH2 + Fumarate in the cytosol. succinate dehydrogenase (EC 1.3.5.1), encoded by g.29656.CDS.341 and g.29656.CDS.371 and unknown gene.
- Fumarate + Ubiquinol-8 => Ubiquinone-8 + Succinate in the cytosol. fumarate reductase, no gene assigned.
- Ubiquinone-8 + Succinate => Fumarate + Ubiquinol-8 in the cytosol. succinate dehydrogenase (irreversible), encoded by 1122950.3.peg.467 and 1122950.3.peg.468 and 1122950.3.peg.469.
- Fumarate + H2O <=> (S)-malate(2-) in the cytosol. Fumarase (EC 4.2.1.2), encoded by 1122950.3.peg.773 or 1122950.3.peg.774.
- (S)-malate(2-) + NAD+ <=> H+ + NADH + Oxaloacetate in the cytosol. Malate Dehydrogenase (EC 1.1.1.299, 1.1.1.37), encoded by 1122950.3.peg.40.
- ITP(3-) + Oxaloacetate => CO2 + IDP(3-) + Phosphoenolpyruvate in the cytosol. ITP oxaloacetate carboxy lyase adding ITP phosphoenolpyruvate forming, irreversible, encoded by g.29656.CDS.1602.